Pyrimidine catabolism in an organism or community that the file does not name
Subsystem of Skeletal Muscle ['T3(81448)'] (ACabbia/tissueModels-distance), a genome-scale metabolic model of an organism or community that the file does not name. It holds 9 reactions and 9 genes.
The model file names no subsystems; reactions are grouped by the subsystem or pathway that their identifiers have in BiGG, VMH, KEGG or MetaCyc, so a group may be only a fragment of its pathway.

1. 2-deoxy-D-ribose 1-phosphate phosphorylase
   2-deoxy-D-ribofuranose 1-phosphate(2-) + water => 2-deoxy-D-ribose + hydrogenphosphate  (cytoplasm)

2. D-3-Amino-isobutanoate:pyruvate aminotransferase, mitochondrial, EC 2.6.1.40
   (R)-3-aminoisobutyric acid + pyruvate <=> 2-methyl-3-oxopropanoate + L-alanine  (mitochondrion)
   Genes: HGNC:14412

3. (R)-3-Amino-2-methylpropanoate:2-oxoglutarate aminotransferase EC:2.6.1.22
   (R)-3-aminoisobutyric acid + 2-oxoglutarate(2-) <=> 2-methyl-3-oxopropanoate + L-glutamate(1-)  (mitochondrion)
   Genes: HGNC:23

4. dihydropyrimidinase (5,6-dihydrouracil), EC 3.5.2.2
   5,6-dihydrouracil + water => N-carbamoyl-beta-alaninate + proton  (cytoplasm)
   Genes: HGNC:3013 or HGNC:3014 or HGNC:3015

5. b-ureidopropionase, EC 3.5.1.6
   N-carbamoyl-beta-alaninate + water + 2 proton => beta-alanine + carbon dioxide + ammonium  (cytoplasm)
   Genes: HGNC:16297

6. dihydrouracil dehydrogenase (NADP), EC 1.3.1.2
   5,6-dihydrouracil + NADP(3-) <=> proton + NADPH(4-) + uracil  (cytoplasm)
   Genes: HGNC:3012

7. Uridine triphosphate pyrophosphohydrolase Pyrimidine metabolism EC:3.6.1.19, EC 3.6.1.8, 3.6.1.9
   water + UTP(4-) => proton + diphosphate(3-) + UMP(2-)  (extracellular space)
   Genes: HGNC:6176

8. 2-Deoxyguanosine 5-triphosphate pyrophosphohydrolase Purine metabolism EC:3.6.1.19, EC 3.6.1.-, 3.6.1.9
   dGTP + water <=> dGMP(2-) + proton + diphosphate(3-)  (extracellular space)
   Genes: HGNC:6176

9. ATP:deoxycitidine 5-phosphotransferase Pyrimidine metabolism EC:2.7.1.74
   ATP(4-) + 2'-deoxycytidine => ADP(3-) + dCMP(2-) + proton  (cytoplasm)
   Genes: HGNC:2704